Carbon metabolism - Salmonella enterica subsp. enterica serovar Gallinarum/pullorum CDC1983-67
KEGG pathway sega01200
Organism: Salmonella enterica subsp. enterica serovar Gallinarum/pullorum CDC1983-67 (Prokaryotes > Bacteria > Enterobacteria > Salmonella)
Derived from the reference map by orthology, which does not show that the pathway is active here.
Class: Pathway map

Carbon metabolism is the most basic aspect of life. This map presents an overall view of central carbon metabolism, where the number of carbons is shown for each compound denoted by a circle, excluding a cofactor (CoA, CoM, THF, or THMPT) that is replaced by an asterisk. The map contains carbon utilization pathways of glycolysis (map00010), pentose phosphate pathway (map00030), and citrate cycle (map00020), and six known carbon fixation pathways (map00710 and map00720) as well as some pathways of methane metabolism (map00680). The six carbon fixation pathways are: (1) reductive pentose phosphate cycle (Calvin cycle) in plants and cyanobacteria that perform oxygenic photosynthesis, (2) reductive citrate cycle in photosynthetic green sulfur bacteria and some chemolithoautotrophs, (3) 3-hydroxypropionate bi-cycle in photosynthetic green nonsulfur bacteria, two variants of 4-hydroxybutyrate pathways in Crenarchaeota called (4) hydroxypropionate-hydroxybutyrate cycle and (5) dicarboxylate-hydroxybutyrate cycle, and (6) reductive acetyl-CoA pathway in methanogenic bacteria.

## Pentose phosphate pathway (Pentose phosphate cycle) (module M00004, complete in this genome)
1) beta-D-Glucose 6-phosphate => D-Glucono-1,5-lactone 6-phosphate. beta-D-Glucose 6-phosphate + NADP+ <=> D-Glucono-1,5-lactone 6-phosphate + NADPH + H+ (R02736, EC 1.1.1.363, 1.1.1.49). Catalysed by glucose-6-phosphate 1-dehydrogenase: zwf (SPUCDC_1756). Alternatively: beta-D-Glucose 6-phosphate + NAD+ <=> D-Glucono-1,5-lactone 6-phosphate + NADH + H+ (R10907, EC 1.1.1.363). Catalysed by glucose-6-phosphate 1-dehydrogenase: zwf.
2) D-Glucono-1,5-lactone 6-phosphate => 6-Phospho-D-gluconate. D-Glucono-1,5-lactone 6-phosphate + H2O <=> 6-Phospho-D-gluconate (R02035, EC 3.1.1.31). Catalysed by 6-phosphogluconolactonase: SPUCDC_2177.
3) 6-Phospho-D-gluconate => D-Ribulose 5-phosphate. 6-Phospho-D-gluconate + NADP+ <=> D-Ribulose 5-phosphate + CO2 + NADPH + H+ (R01528, EC 1.1.1.44). Catalysed by 6-phosphogluconate dehydrogenase: gnd (SPUCDC_0817). Alternatively: 6-Phospho-D-gluconate + NAD+ <=> D-Ribulose 5-phosphate + CO2 + NADH + H+ (R10221, EC 1.1.1.343). Catalysed by 6-phosphogluconate dehydrogenase: gnd.
4) D-Ribulose 5-phosphate <=> D-Xylulose 5-phosphate (R01529, EC 5.1.3.1). Catalysed by ribulose-phosphate 3-epimerase: SPUCDC_3569, rpe (SPUCDC_4084).
5) From the product of step 3: D-Ribulose 5-phosphate <=> D-Ribose 5-phosphate. D-Ribose 5-phosphate <=> D-Ribulose 5-phosphate (R01056, EC 5.3.1.6). Catalysed by ribose 5-phosphate isomerase A: rpiA (SPUCDC_3049).
6) D-Ribose 5-phosphate + D-Xylulose 5-phosphate <=> Sedoheptulose 7-phosphate + D-Glyceraldehyde 3-phosphate. Sedoheptulose 7-phosphate + D-Glyceraldehyde 3-phosphate <=> D-Ribose 5-phosphate + D-Xylulose 5-phosphate (R01641, EC 2.2.1.1). Catalysed by transketolase: tktB (SPUCDC_0406), SPUCDC_0546, SPUCDC_0547, tktA (SPUCDC_3064).
7) Sedoheptulose 7-phosphate + D-Glyceraldehyde 3-phosphate <=> D-Erythrose 4-phosphate + D-Fructose 6-phosphate (R08575, EC 2.2.1.2). Catalysed by transaldolase: talB (SPUCDC_0007), talA (SPUCDC_0407).
8) D-Erythrose 4-phosphate + D-Xylulose 5-phosphate <=> D-Fructose 6-phosphate + D-Glyceraldehyde 3-phosphate. D-Fructose 6-phosphate + D-Glyceraldehyde 3-phosphate <=> D-Erythrose 4-phosphate + D-Xylulose 5-phosphate (R01067, EC 2.2.1.1). Catalysed by transketolase: tktB, SPUCDC_0546, SPUCDC_0547, tktA.
9) D-Fructose 6-phosphate <=> alpha-D-Glucose 6-phosphate. alpha-D-Glucose 6-phosphate <=> D-Fructose 6-phosphate (R13199, EC 5.3.1.9). Catalysed by glucose-6-phosphate isomerase: pgi (SPUCDC_4196).
10) alpha-D-Glucose 6-phosphate <=> beta-D-Glucose 6-phosphate (R02739, EC 5.3.1.9). Catalysed by glucose-6-phosphate isomerase: pgi.

## Glycolysis (Embden-Meyerhof pathway), glucose => pyruvate (module M00001, complete in this genome)
1) alpha-D-Glucose => alpha-D-Glucose 6-phosphate. ATP + alpha-D-Glucose <=> ADP + alpha-D-Glucose 6-phosphate (R01786, EC 2.7.1.2). Catalysed by glucokinase: glk (SPUCDC_0475).
2) alpha-D-Glucose 6-phosphate <=> D-Fructose 6-phosphate. Reaction R13199 (pgi), as in step 9 of module M00004.
3) D-Fructose 6-phosphate => D-Fructose 1,6-bisphosphate. ATP + D-Fructose 6-phosphate <=> ADP + D-Fructose 1,6-bisphosphate (R00756, EC 2.7.1.11). Catalysed by 6-phosphofructokinase 1: pfkA (SPUCDC_3588); 6-phosphofructokinase 2: pfkB (SPUCDC_1143).
4) D-Fructose 1,6-bisphosphate <=> Glycerone phosphate + D-Glyceraldehyde 3-phosphate (R01068, EC 4.1.2.13). Catalysed by fructose-bisphosphate aldolase, class II: fba (SPUCDC_3056); fructose-bisphosphate aldolase, class I: fbaB (SPUCDC_0751).
5) Glycerone phosphate <=> D-Glyceraldehyde 3-phosphate. D-Glyceraldehyde 3-phosphate <=> Glycerone phosphate (R01015, EC 5.3.1.1). Catalysed by triosephosphate isomerase (TIM): tpiA (SPUCDC_3568).
6) D-Glyceraldehyde 3-phosphate <=> 3-Phospho-D-glyceroyl phosphate. D-Glyceraldehyde 3-phosphate + Orthophosphate + NAD+ <=> 3-Phospho-D-glyceroyl phosphate + NADH + H+ (R01061, EC 1.2.1.12). Catalysed by glyceraldehyde 3-phosphate dehydrogenase (phosphorylating): gapA (SPUCDC_1094).
7) 3-Phospho-D-glyceroyl phosphate <=> 3-Phospho-D-glycerate. ATP + 3-Phospho-D-glycerate <=> ADP + 3-Phospho-D-glyceroyl phosphate (R01512, EC 2.7.2.3). Catalysed by phosphoglycerate kinase: pgk (SPUCDC_3057).
8) 3-Phospho-D-glycerate <=> 2-Phospho-D-glycerate. 2-Phospho-D-glycerate <=> 3-Phospho-D-glycerate (R01518, EC 5.4.2.11, 5.4.2.12). Catalysed by 2,3-bisphosphoglycerate-dependent phosphoglycerate mutase: gpmA (SPUCDC_2190); 2,3-bisphosphoglycerate-independent phosphoglycerate mutase: pmgI (SPUCDC_3846); 2,3-bisphosphoglycerate-dependent phosphoglycerate mutase: gpmB (SPUCDC_4559).
9) 2-Phospho-D-glycerate <=> Phosphoenolpyruvate. 2-Phospho-D-glycerate <=> Phosphoenolpyruvate + H2O (R00658, EC 4.2.1.11). Catalysed by enolase 1/2/3: eno (SPUCDC_2940).
10) Phosphoenolpyruvate => Pyruvate. ATP + Pyruvate <=> ADP + Phosphoenolpyruvate (R00200, EC 2.7.1.40). Catalysed by pyruvate kinase: pykF (SPUCDC_1195), pykA (SPUCDC_1758).

## Citrate cycle (TCA cycle, Krebs cycle) (module M00009, complete in this genome)
1) Acetyl-CoA + Oxaloacetate <=> Citrate. Citrate + CoA <=> Acetyl-CoA + H2O + Oxaloacetate (R00351, EC 2.3.3.1, 2.3.3.5). Catalysed by citrate synthase: gltA (SPUCDC_2230); 2-methylcitrate synthase: prpC (SPUCDC_2590).
2) Citrate => Isocitrate. Citrate <=> cis-Aconitate + H2O (R01325, EC 4.2.1.3). Catalysed by aconitate hydratase 2 / 2-methylisocitrate dehydratase: acnB (SPUCDC_0171); aconitate hydratase A / 2-methylisocitrate dehydratase: acnA (SPUCDC_1523). Then: Isocitrate <=> cis-Aconitate + H2O (R01900, EC 4.2.1.3). Catalysed by aconitate hydratase 2 / 2-methylisocitrate dehydratase: acnB; aconitate hydratase A / 2-methylisocitrate dehydratase: acnA. Alternatively: Citrate <=> Isocitrate (R01324, EC 4.2.1.3). Catalysed by aconitate hydratase 2 / 2-methylisocitrate dehydratase: acnB; aconitate hydratase A / 2-methylisocitrate dehydratase: acnA.
3) Isocitrate => 2-Oxoglutarate. Isocitrate + NADP+ <=> Oxalosuccinate + NADPH + H+ (R01899, EC 1.1.1.42). Catalysed by isocitrate dehydrogenase: icdA (SPUCDC_1042). Then: Oxalosuccinate <=> 2-Oxoglutarate + CO2 (R00268, EC 1.1.1.42). Catalysed by isocitrate dehydrogenase: icdA. Alternatively: Isocitrate + NADP+ <=> 2-Oxoglutarate + CO2 + NADPH + H+ (R00267, EC 1.1.1.42). Catalysed by isocitrate dehydrogenase: icdA.
4) 2-Oxoglutarate + Enzyme N6-(lipoyl)lysine => [Dihydrolipoyllysine-residue succinyltransferase] S-succinyldihydrolipoyllysine. 2-Oxoglutarate + Thiamin diphosphate <=> 3-Carboxy-1-hydroxypropyl-ThPP + CO2 (R00621, EC 1.2.4.2). Catalysed by 2-oxoglutarate dehydrogenase E1 component: sucA (SPUCDC_2225). Then: 3-Carboxy-1-hydroxypropyl-ThPP + Enzyme N6-(lipoyl)lysine <=> [Dihydrolipoyllysine-residue succinyltransferase] S-succinyldihydrolipoyllysine + Thiamin diphosphate (R03316, EC 1.2.4.2). Catalysed by 2-oxoglutarate dehydrogenase E1 component: sucA. Alternatively: 2-Oxoglutarate + Enzyme N6-(lipoyl)lysine <=> [Dihydrolipoyllysine-residue succinyltransferase] S-succinyldihydrolipoyllysine + CO2 (R01700, EC 1.2.4.2). Catalysed by 2-oxoglutarate dehydrogenase E1 component: sucA.
5) [Dihydrolipoyllysine-residue succinyltransferase] S-succinyldihydrolipoyllysine => Succinyl-CoA + Enzyme N6-(dihydrolipoyl)lysine. Succinyl-CoA + Enzyme N6-(dihydrolipoyl)lysine <=> CoA + [Dihydrolipoyllysine-residue succinyltransferase] S-succinyldihydrolipoyllysine (R02570, EC 2.3.1.61). Catalysed by 2-oxoglutarate dehydrogenase E2 component (dihydrolipoamide succinyltransferase): sucB (SPUCDC_2224).
6) Enzyme N6-(dihydrolipoyl)lysine => Enzyme N6-(lipoyl)lysine. Enzyme N6-(dihydrolipoyl)lysine + NAD+ <=> Enzyme N6-(lipoyl)lysine + NADH + H+ (R07618, EC 1.8.1.4). Catalysed by dihydrolipoyl dehydrogenase: lpdA (SPUCDC_0166).
7) Succinyl-CoA <=> Succinate. ATP + Succinate + CoA <=> ADP + Orthophosphate + Succinyl-CoA (R00405, EC 6.2.1.5). Catalysed by succinyl-CoA synthetase alpha subunit: sucD (SPUCDC_2222); succinyl-CoA synthetase beta subunit: sucC (SPUCDC_2223).
8) Succinate <=> Fumarate. Quinone + Succinate <=> Hydroquinone + Fumarate (R02164, EC 1.3.5.1). Catalysed by succinate dehydrogenase flavoprotein subunit: sdhA (SPUCDC_2227); succinate dehydrogenase iron-sulfur subunit: sdhB (SPUCDC_2226); succinate dehydrogenase cytochrome b subunit: sdhC (SPUCDC_2229); succinate dehydrogenase membrane anchor subunit: sdhD (SPUCDC_2228); succinate dehydrogenase flavoprotein subunit: frdA (SPUCDC_4322); succinate dehydrogenase iron-sulfur subunit: frdB (SPUCDC_4321); succinate dehydrogenase subunit C: frdC (SPUCDC_4320); succinate dehydrogenase subunit D: frdD (SPUCDC_4319).
9) Fumarate <=> (S)-Malate. (S)-Malate <=> Fumarate + H2O (R01082, EC 4.2.1.2). Catalysed by fumarate hydratase, class I: fumA (SPUCDC_1282), fumB (SPUCDC_4278); fumarate hydratase subunit alpha: SPUCDC_2200; fumarate hydratase subunit beta: SPUCDC_2201; fumarate hydratase, class II: fumC (SPUCDC_1283).
10) (S)-Malate <=> Oxaloacetate. (S)-Malate + NAD+ <=> Oxaloacetate + NADH + H+ (R00342, EC 1.1.1.37). Catalysed by malate dehydrogenase: mdh (SPUCDC_3355).

## Methylcitrate cycle (module M00982, complete in this genome)
1) Oxaloacetate + Propanoyl-CoA <=> 2-Methylcitrate. 2-Methylcitrate + CoA <=> Propanoyl-CoA + Oxaloacetate + H2O (R00931, EC 2.3.3.5). Catalysed by 2-methylcitrate synthase: prpC.
2) 2-Methylcitrate => 2-Methyl-trans-aconitate. Reaction R11263. No gene is listed for this step.
3) 2-Methyl-trans-aconitate => (Z)-But-2-ene-1,2,3-tricarboxylate. Reaction R11264. No gene is listed for this step.
Alternative to steps 2-3: 2-Methylcitrate => (Z)-But-2-ene-1,2,3-tricarboxylate. 2-Methylcitrate <=> (Z)-But-2-ene-1,2,3-tricarboxylate + H2O (R04424, EC 4.2.1.79). Catalysed by 2-methylcitrate dehydratase: prpD (SPUCDC_2589).
4) (Z)-But-2-ene-1,2,3-tricarboxylate <=> (2S,3R)-3-Hydroxybutane-1,2,3-tricarboxylate. (2S,3R)-3-Hydroxybutane-1,2,3-tricarboxylate <=> (Z)-But-2-ene-1,2,3-tricarboxylate + H2O (R04425, EC 4.2.1.99). Catalysed by aconitate hydratase 2 / 2-methylisocitrate dehydratase: acnB; aconitate hydratase A / 2-methylisocitrate dehydratase: acnA.
5) (2S,3R)-3-Hydroxybutane-1,2,3-tricarboxylate <=> Succinate. (2S,3R)-3-Hydroxybutane-1,2,3-tricarboxylate <=> Pyruvate + Succinate (R00409, EC 4.1.3.30). Catalysed by isocitrate/methylisocitrate lyase: aceA (SPUCDC_4175); methylisocitrate lyase: prpB (SPUCDC_2591).
6) Succinate <=> Fumarate. Reaction R02164 (sdhA, sdhB, sdhC, sdhD, frdA, frdB, frdC, frdD), as in step 8 of module M00009.
7) Fumarate <=> (S)-Malate. Reaction R01082 (fumA, fumB, SPUCDC_2200, SPUCDC_2201, fumC), as in step 9 of module M00009.
8) (S)-Malate <=> Oxaloacetate. Reaction R00342 (mdh), as in step 10 of module M00009.

## Glyoxylate cycle (module M00012, complete in this genome)
1) Acetyl-CoA + Oxaloacetate <=> Citrate. Reaction R00351 (gltA, prpC), as in step 1 of module M00009.
2) Citrate => cis-Aconitate. Reaction R01325 (acnB, acnA), as in step 2 of module M00009.
3) cis-Aconitate => Isocitrate. Reaction R01900 (acnB, acnA), as in step 2 of module M00009.
4) Isocitrate => Glyoxylate. Isocitrate <=> Succinate + Glyoxylate (R00479, EC 4.1.3.1). Catalysed by isocitrate/methylisocitrate lyase: aceA.
5) Acetyl-CoA + Glyoxylate <=> (S)-Malate. (S)-Malate + CoA <=> Acetyl-CoA + H2O + Glyoxylate (R00472, EC 2.3.3.9). Catalysed by malate synthase: aceB (SPUCDC_4174).
6) (S)-Malate <=> Oxaloacetate. Reaction R00342 (mdh), as in step 10 of module M00009.

## Entner-Doudoroff pathway, glucose-6P => glyceraldehyde-3P + pyruvate (module M00008, complete in this genome)
1) beta-D-Glucose 6-phosphate => D-Glucono-1,5-lactone 6-phosphate. Reaction R02736 (zwf), as in step 1 of module M00004.
2) D-Glucono-1,5-lactone 6-phosphate => 6-Phospho-D-gluconate. Reaction R02035 (SPUCDC_2177), as in step 2 of module M00004.
3) 6-Phospho-D-gluconate => 2-Dehydro-3-deoxy-6-phospho-D-gluconate. 6-Phospho-D-gluconate <=> 2-Dehydro-3-deoxy-6-phospho-D-gluconate + H2O (R02036, EC 4.2.1.12). Catalysed by phosphogluconate dehydratase: edd (SPUCDC_1755).
4) 2-Dehydro-3-deoxy-6-phospho-D-gluconate <=> D-Glyceraldehyde 3-phosphate + Pyruvate (R05605, EC 4.1.2.14). Catalysed by 2-dehydro-3-deoxyphosphogluconate aldolase / (4S)-4-hydroxy-2-oxoglutarate aldolase: eda (SPUCDC_1754).

## Glycine cleavage system (module M00621, complete in this genome)
1) Glycine + Lipoylprotein <=> [Protein]-S8-aminomethyldihydrolipoyllysine + CO2 (R03425, EC 1.4.4.2). Catalysed by glycine cleavage system P protein (glycine dehydrogenase): gcvP (SPUCDC_3039).
2) [Protein]-S8-aminomethyldihydrolipoyllysine + Tetrahydrofolate <=> Dihydrolipoylprotein + 5,10-Methylenetetrahydrofolate + Ammonia (R04125, EC 2.1.2.10). Catalysed by glycine cleavage system T protein (aminomethyltransferase): gcvT (SPUCDC_3041).
3) Dihydrolipoylprotein => Lipoylprotein. Dihydrolipoylprotein + NAD+ <=> Lipoylprotein + NADH + H+ (R03815, EC 1.8.1.4). Catalysed by dihydrolipoyl dehydrogenase: lpdA.
4) From the substrate of step 2: Glycine + Tetrahydrofolate => Ammonia + 5,10-Methylenetetrahydrofolate. Glycine + Tetrahydrofolate + NAD+ <=> 5,10-Methylenetetrahydrofolate + Ammonia + CO2 + NADH + H+ (R01221, EC 1.4.1.27). Catalysed by glycine cleavage system P protein (glycine dehydrogenase): gcvP; dihydrolipoyl dehydrogenase: lpdA; glycine cleavage system T protein (aminomethyltransferase): gcvT; glycine cleavage system H protein: gcvH (SPUCDC_3040).

## Serine biosynthesis, glycerate-3P => serine (module M00020, complete in this genome)
1) 3-Phospho-D-glycerate => 3-Phosphonooxypyruvate. 3-Phospho-D-glycerate + NAD+ <=> 3-Phosphonooxypyruvate + NADH + H+ (R01513, EC 1.1.1.95). Catalysed by D-3-phosphoglycerate dehydrogenase / 2-oxoglutarate reductase: serA (SPUCDC_3048).
2) 3-Phosphonooxypyruvate => O-Phospho-L-serine. O-Phospho-L-serine + 2-Oxoglutarate <=> 3-Phosphonooxypyruvate + L-Glutamate (R04173, EC 2.6.1.52). Catalysed by phosphoserine aminotransferase: serC (SPUCDC_2017).
3) O-Phospho-L-serine => L-Serine. O-Phospho-L-serine + H2O <=> L-Serine + Orthophosphate (R00582, EC 3.1.3.3). Catalysed by phosphoserine phosphatase: serB (SPUCDC_4552).

## Pyruvate oxidation, pyruvate => acetyl-CoA (module M00307, complete in this genome)
1) Pyruvate + Thiamin diphosphate => 2-(alpha-Hydroxyethyl)thiamine diphosphate. Pyruvate + Thiamin diphosphate <=> 2-(alpha-Hydroxyethyl)thiamine diphosphate + CO2 (R00014, EC 1.2.4.1). Catalysed by pyruvate dehydrogenase E1 component: aceE (SPUCDC_0164).
2) 2-(alpha-Hydroxyethyl)thiamine diphosphate + Enzyme N6-(lipoyl)lysine <=> [Dihydrolipoyllysine-residue acetyltransferase] S-acetyldihydrolipoyllysine + Thiamin diphosphate (R03270, EC 1.2.4.1). Catalysed by pyruvate dehydrogenase E1 component: aceE.
3) [Dihydrolipoyllysine-residue acetyltransferase] S-acetyldihydrolipoyllysine => Acetyl-CoA + Enzyme N6-(dihydrolipoyl)lysine. Acetyl-CoA + Enzyme N6-(dihydrolipoyl)lysine <=> CoA + [Dihydrolipoyllysine-residue acetyltransferase] S-acetyldihydrolipoyllysine (R02569, EC 2.3.1.12). Catalysed by pyruvate dehydrogenase E2 component (dihydrolipoyllysine-residue acetyltransferase): aceF (SPUCDC_0165).
Alternative to steps 1-3: Pyruvate => Acetyl-CoA. Pyruvate + CoA + NAD+ <=> Acetyl-CoA + CO2 + NADH + H+ (R00209, EC 1.2.1.104). Catalysed by pyruvate dehydrogenase E1 component: aceE; dihydrolipoyl dehydrogenase: lpdA; pyruvate dehydrogenase E2 component (dihydrolipoyllysine-residue acetyltransferase): aceF. Alternatively: 2 Reduced ferredoxin + Acetyl-CoA + CO2 + 2 H+ <=> 2 Oxidized ferredoxin + Pyruvate + CoA (R01196, EC 1.2.7.1). Catalysed by pyruvate-ferredoxin/flavodoxin oxidoreductase: nifJ (SPUCDC_1467). Alternatively: Pyruvate + CoA + Oxidized flavodoxin <=> Acetyl-CoA + CO2 + Reduced flavodoxin (R10866, EC 1.2.8.1). Catalysed by pyruvate-ferredoxin/flavodoxin oxidoreductase: nifJ.
4) Enzyme N6-(dihydrolipoyl)lysine => Enzyme N6-(lipoyl)lysine. Reaction R07618 (lpdA), as in step 6 of module M00009.

## Cysteine biosynthesis, serine => cysteine (module M00021, complete in this genome)
1) L-Serine => O-Acetyl-L-serine. L-Serine + Acetyl-CoA <=> O-Acetyl-L-serine + CoA (R00586, EC 2.3.1.30). Catalysed by serine O-acetyltransferase: cysE (SPUCDC_3851).
2) O-Acetyl-L-serine + Hydrogen sulfide => L-Cysteine. O-Acetyl-L-serine + Hydrogen sulfide <=> L-Cysteine + Acetate (R00897, EC 2.5.1.47). Catalysed by cysteine synthase: cysK (SPUCDC_0452), SPUCDC_2492.

## Phosphate acetyltransferase-acetate kinase pathway, acetyl-CoA => acetate (module M00579, complete in this genome)
1) Acetyl-CoA <=> Acetyl phosphate. Acetyl-CoA + Orthophosphate <=> CoA + Acetyl phosphate (R00230, EC 2.3.1.8). Catalysed by phosphate acetyltransferase: pta (SPUCDC_0549).
2) Acetyl phosphate <=> Acetate. ATP + Acetate <=> ADP + Acetyl phosphate (R00315, EC 2.7.2.1). Catalysed by acetate kinase: ackA (SPUCDC_0550).

## Reductive pentose phosphate cycle (Calvin cycle) (module M00165, partly present)
1) CO2 + D-Ribulose 1,5-bisphosphate => 3-Phospho-D-glycerate. Reaction R00024. No gene is listed for this step.
2) 3-Phospho-D-glycerate <=> 3-Phospho-D-glyceroyl phosphate. Reaction R01512 (pgk), as in step 7 of module M00001.
3) 3-Phospho-D-glyceroyl phosphate <=> D-Glyceraldehyde 3-phosphate. Reaction R01061 (gapA), as in step 6 of module M00001.
4) D-Glyceraldehyde 3-phosphate <=> Glycerone phosphate. Reaction R01015 (tpiA), as in step 5 of module M00001.
5) D-Glyceraldehyde 3-phosphate + Glycerone phosphate <=> D-Fructose 1,6-bisphosphate. Reaction R01068 (fba, fbaB), as in step 4 of module M00001.
6) D-Fructose 1,6-bisphosphate => D-Fructose 6-phosphate. D-Fructose 1,6-bisphosphate + H2O <=> D-Fructose 6-phosphate + Orthophosphate (R00762, EC 3.1.3.11). Catalysed by fructose-1,6-bisphosphatase II: glpX (SPUCDC_3564); fructose-1,6-bisphosphatase I: fbp (SPUCDC_4393).
7) D-Fructose 6-phosphate + D-Glyceraldehyde 3-phosphate <=> D-Erythrose 4-phosphate + D-Xylulose 5-phosphate. Reaction R01067 (tktB, SPUCDC_0546, SPUCDC_0547, tktA), as in step 8 of module M00004.
8) D-Erythrose 4-phosphate + Glycerone phosphate => Sedoheptulose 1,7-bisphosphate. Sedoheptulose 1,7-bisphosphate <=> Glycerone phosphate + D-Erythrose 4-phosphate (R01829, EC 4.1.2.13). Catalysed by fructose-bisphosphate aldolase, class II: fba; fructose-bisphosphate aldolase, class I: fbaB.
9) From the product of step 7: D-Erythrose 4-phosphate + D-Fructose 6-phosphate <=> Sedoheptulose 7-phosphate + D-Glyceraldehyde 3-phosphate. Reaction R08575 (talB, talA), as in step 7 of module M00004.
10) From the product of step 8: Sedoheptulose 1,7-bisphosphate => Sedoheptulose 7-phosphate. Reaction R01845. No gene is listed for this step.
11) Sedoheptulose 7-phosphate + D-Glyceraldehyde 3-phosphate <=> D-Ribose 5-phosphate + D-Xylulose 5-phosphate. Reaction R01641 (tktB, SPUCDC_0546, SPUCDC_0547, tktA), as in step 6 of module M00004.
12) D-Ribose 5-phosphate <=> D-Ribulose 5-phosphate. Reaction R01056 (rpiA), as in step 5 of module M00004.
13) From the product of step 11: D-Xylulose 5-phosphate <=> D-Ribulose 5-phosphate. Reaction R01529 (SPUCDC_3569, rpe), as in step 4 of module M00004.
14) D-Ribulose 5-phosphate => D-Ribulose 1,5-bisphosphate. ATP + D-Ribulose 5-phosphate <=> ADP + D-Ribulose 1,5-bisphosphate (R01523, EC 2.7.1.19). Catalysed by phosphoribulokinase: prkB (SPUCDC_4104).

## C4-dicarboxylic acid cycle, phosphoenolpyruvate carboxykinase type (module M00170, partly present)
1) Phosphoenolpyruvate => Oxaloacetate. Orthophosphate + Oxaloacetate <=> H2O + Phosphoenolpyruvate + CO2 (R00345, EC 4.1.1.31). Catalysed by phosphoenolpyruvate carboxylase: ppc (SPUCDC_3524).
2) Oxaloacetate <=> L-Aspartate. Reaction R00355. No gene is listed for this step.
3) L-Aspartate <=> Oxaloacetate. Reaction R00355. No gene is listed for this step.
4) Oxaloacetate => Phosphoenolpyruvate. ATP + Oxaloacetate <=> ADP + Phosphoenolpyruvate + CO2 (R00341, EC 4.1.1.49). Catalysed by phosphoenolpyruvate carboxykinase (ATP): pckA (SPUCDC_4066).

## Further reactions
Acetyl-CoA => Malonyl-CoA. ATP + Acetyl-CoA + HCO3- <=> ADP + Orthophosphate + Malonyl-CoA (R00742, EC 6.4.1.2). Catalysed by acetyl-CoA carboxylase, biotin carboxylase subunit: accC (SPUCDC_3376); acetyl-CoA carboxylase carboxyl transferase subunit alpha: accA (SPUCDC_0252); acetyl-CoA carboxylase carboxyl transferase subunit beta: accD (SPUCDC_0519); acetyl-CoA carboxylase biotin carboxyl carrier protein: accB (SPUCDC_3375).
3-Hydroxypropionyl-CoA => Propenoyl-CoA. 3-Hydroxypropionyl-CoA <=> Propenoyl-CoA + H2O (R03045, EC 4.2.1.17). Catalysed by 3-hydroxyacyl-CoA dehydrogenase / enoyl-CoA hydratase / 3-hydroxybutyryl-CoA epimerase: yfcX (SPUCDC_0496); 3-hydroxyacyl-CoA dehydrogenase / enoyl-CoA hydratase / 3-hydroxybutyryl-CoA epimerase / enoyl-CoA isomerase: fadB (SPUCDC_3435).
3-Methylfumaryl-CoA => (3S)-Citramalyl-CoA. 3-Methylfumaryl-CoA + H2O <=> (3S)-Citramalyl-CoA (R09282, EC 4.2.1.153). Catalysed by 3-methylfumaryl-CoA hydratase: SPUCDC_2098.
Crotonoyl-CoA <=> (S)-3-Hydroxybutanoyl-CoA. (S)-3-Hydroxybutanoyl-CoA <=> Crotonoyl-CoA + H2O (R03026, EC 4.2.1.17). Catalysed by 3-hydroxyacyl-CoA dehydrogenase / enoyl-CoA hydratase / 3-hydroxybutyryl-CoA epimerase: yfcX; 3-hydroxyacyl-CoA dehydrogenase / enoyl-CoA hydratase / 3-hydroxybutyryl-CoA epimerase / enoyl-CoA isomerase: fadB.
(S)-3-Hydroxybutanoyl-CoA <=> Acetoacetyl-CoA. (S)-3-Hydroxybutanoyl-CoA + NAD+ <=> Acetoacetyl-CoA + NADH + H+ (R01975, EC 1.1.1.35). Catalysed by 3-hydroxyacyl-CoA dehydrogenase / enoyl-CoA hydratase / 3-hydroxybutyryl-CoA epimerase: yfcX; 3-hydroxyacyl-CoA dehydrogenase / enoyl-CoA hydratase / 3-hydroxybutyryl-CoA epimerase / enoyl-CoA isomerase: fadB.
Acetoacetyl-CoA <=> Acetyl-CoA. 2 Acetyl-CoA <=> CoA + Acetoacetyl-CoA (R00238, EC 2.3.1.9). Catalysed by acetyl-CoA C-acetyltransferase: yqeF (SPUCDC_3018).
Hydrogen peroxide => Oxygen. 2 Hydrogen peroxide <=> Oxygen + 2 H2O (R00009, EC 1.11.1.6). Catalysed by catalase: katE (SPUCDC_1135).
Glycine => L-Serine. 5,10-Methylenetetrahydrofolate + Glycine + H2O <=> Tetrahydrofolate + L-Serine (R00945, EC 2.1.2.1). Catalysed by glycine hydroxymethyltransferase: glyA (SPUCDC_0320), SPUCDC_3540.
(S)-Malate <=> Pyruvate. (S)-Malate + NAD+ <=> Pyruvate + CO2 + NADH + H+ (R00214, EC 1.1.1.38). Catalysed by malate dehydrogenase (oxaloacetate-decarboxylating): sfcA (SPUCDC_1374).
Acetate => Acetyl-CoA. ATP + Acetate + CoA <=> AMP + Diphosphate + Acetyl-CoA (R00235, EC 6.2.1.1). Catalysed by acetyl-CoA synthetase: acs (SPUCDC_4253).
10-Formyltetrahydrofolate => 5,10-Methenyltetrahydrofolate. 5,10-Methenyltetrahydrofolate + H2O <=> 10-Formyltetrahydrofolate + H+ (R01655, EC 3.5.4.9). Catalysed by methylenetetrahydrofolate dehydrogenase (NADP+) / methenyltetrahydrofolate cyclohydrolase: folD (SPUCDC_2403).
5,10-Methenyltetrahydrofolate => 5,10-Methylenetetrahydrofolate. 5,10-Methylenetetrahydrofolate + NADP+ <=> 5,10-Methenyltetrahydrofolate + NADPH (R01220, EC 1.5.1.5). Catalysed by methylenetetrahydrofolate dehydrogenase (NADP+) / methenyltetrahydrofolate cyclohydrolase: folD.
5,10-Methylenetetrahydrofolate => 5-Methyltetrahydrofolate. 5-Methyltetrahydrofolate + NAD+ <=> 5,10-Methylenetetrahydrofolate + NADH + H+ (R07168, EC 1.5.1.54). Catalysed by methylenetetrahydrofolate reductase (NADH): metF (SPUCDC_3537).
2-Dehydro-3-deoxy-D-gluconate => 2-Dehydro-3-deoxy-6-phospho-D-gluconate. ATP + 2-Dehydro-3-deoxy-D-gluconate <=> ADP + 2-Dehydro-3-deoxy-6-phospho-D-gluconate (R01541, EC 2.7.1.45). Catalysed by 2-dehydro-3-deoxygluconokinase: kdgK (SPUCDC_3946).
(S)-Malate <=> Pyruvate + CO2. (S)-Malate + NADP+ <=> Pyruvate + CO2 + NADPH + H+ (R00216, EC 1.1.1.40). Catalysed by malate dehydrogenase (oxaloacetate-decarboxylating)(NADP+): maeB (SPUCDC_0409).
D-Ribose 5-phosphate <=> 5-Phospho-alpha-D-ribose 1-diphosphate. ATP + D-Ribose 5-phosphate <=> AMP + 5-Phospho-alpha-D-ribose 1-diphosphate (R01049, EC 2.7.6.1). Catalysed by ribose-phosphate pyrophosphokinase: prsA (SPUCDC_1594).
2-Oxoglutarate <=> L-Glutamate. L-Glutamate + NADP+ + H2O <=> 2-Oxoglutarate + Ammonia + NADPH + H+ (R00248, EC 1.4.1.3). Catalysed by glutamate dehydrogenase (NAD(P)+): SPUCDC_1610.
Succinate semialdehyde <=> 4-Hydroxybutanoic acid. 4-Hydroxybutanoic acid + NAD+ <=> Succinate semialdehyde + NADH + H+ (R01644, EC 1.1.1.61). Catalysed by 4-hydroxybutyrate dehydrogenase / sulfolactaldehyde 3-reductase: yihU (SPUCDC_3635).
2-Oxoglutarate => Succinyl-CoA. 2-Oxoglutarate + CoA + NAD+ <=> Succinyl-CoA + CO2 + NADH + H+ (R08549, EC 1.2.1.105). Catalysed by 2-oxoglutarate dehydrogenase E1 component: sucA; dihydrolipoyl dehydrogenase: lpdA; 2-oxoglutarate dehydrogenase E2 component (dihydrolipoamide succinyltransferase): sucB.
alpha-D-Glucose 6-phosphate <=> beta-D-Fructose 6-phosphate (R02740, EC 5.3.1.9). Catalysed by glucose-6-phosphate isomerase: pgi.
L-Serine => Ammonia + Pyruvate. L-Serine <=> Pyruvate + Ammonia (R00220, EC 4.3.1.17, 4.3.1.19). Catalysed by L-serine dehydratase: SPUCDC_0693, sdaA (SPUCDC_1643), sdaB (SPUCDC_2966); threonine dehydratase: tdcB (SPUCDC_3243), ilvA (SPUCDC_3505).
Ammonia => Carbamoyl phosphate. ATP + Ammonia + HCO3- <=> ADP + Carbamoyl phosphate + H2O (R00150, EC 2.7.2.2). Catalysed by carbamate kinase: arcC (SPUCDC_2413), SPUCDC_4427.
Formate => CO2. Formate + NAD+ <=> H+ + CO2 + NADH (R00519, EC 1.17.1.9). Catalysed by formate dehydrogenase iron-sulfur subunit: fdoH (SPUCDC_3619); formate dehydrogenase subunit gamma: fdoI (SPUCDC_3620).
D-Gluconic acid => 6-Phospho-D-gluconate. ATP + D-Gluconic acid <=> ADP + 6-Phospho-D-gluconate (R01737, EC 2.7.1.12). Catalysed by gluconokinase: gntK (SPUCDC_4024), idnK (SPUCDC_4447).
Formaldehyde => Formate. S-Formylglutathione + H2O <=> Formate + Glutathione (R00527, EC 3.1.2.12). Catalysed by S-formylglutathione hydrolase: yeiG (SPUCDC_0695).
Formaldehyde => Formate. S-(Hydroxymethyl)glutathione + NAD+ <=> S-Formylglutathione + NADH + H+ (R06983, EC 1.1.1.284). Catalysed by S-(hydroxymethyl)glutathione dehydrogenase / alcohol dehydrogenase: SPUCDC_1442.

## Modules complete in this genome
Serine biosynthesis, glycerate-3P => serine (M00020)
Cysteine biosynthesis, serine => cysteine (M00021)
Citrate cycle, first carbon oxidation, oxaloacetate => 2-oxoglutarate (M00010)
Citrate cycle, second carbon oxidation, 2-oxoglutarate => oxaloacetate (M00011)
Glyoxylate cycle (M00012)
Glycolysis, core module involving three-carbon compounds (M00002)
Pentose phosphate pathway (Pentose phosphate cycle) (M00004)
PRPP biosynthesis, ribose-5P => PRPP (M00005)
Pentose phosphate pathway, oxidative phase, glucose-6P => ribulose-5P (M00006)
Glycolysis (Embden-Meyerhof pathway), glucose => pyruvate (M00001)
Pentose phosphate pathway, non-oxidative phase, fructose-6P => ribose-5P (M00007)
Entner-Doudoroff pathway, glucose-6P => glyceraldehyde-3P + pyruvate (M00008)
Citrate cycle (TCA cycle, Krebs cycle) (M00009)
Glycine cleavage system (M00621)
Phosphate acetyltransferase-acetate kinase pathway, acetyl-CoA => acetate (M00579)
CAM (Crassulacean acid metabolism), dark (M00168)
Pyruvate oxidation, pyruvate => acetyl-CoA (M00307)
Methylcitrate cycle (M00982)
